Organism: Bos taurus
Category: Metabolic

## Steps
1. NADH + Dihydroxyacetone phosphate + Hydrogen Ion => NAD + Glycerol 3-phosphate; catalysed by Glycerol-3-phosphate dehydrogenase [NAD(+)], cytoplasmic (GPD1)
2. Isoeicosanoyl-CoA + Glycerol 3-phosphate => Coenzyme A + LPA(i-20:0/0:0); catalysed by Dihydroxyacetone phosphate acyltransferase (GNPAT)
3. Transport: LPA(i-20:0/0:0) [Mitochondrial Outer Membrane] => LPA(i-20:0/0:0) [Endoplasmic Reticulum Membrane]
4. LPA(i-20:0/0:0) + Stearoyl-CoA => Coenzyme A + PA(i-20:0/18:0); catalysed by 1-acyl-sn-glycerol-3-phosphate acyltransferase alpha (AGPAT1)
5. PA(i-20:0/18:0) + Water => DG(i-20:0/18:0/0:0) + Phosphate; catalysed by Lipin 1 (LPIN1)
6. DG(i-20:0/18:0/0:0) + Isodocosanoyl-CoA => Coenzyme A + TG(i-20:0/18:0/i-22:0); catalysed by Diacylglycerol O-acyltransferase 1 (DGAT1)

## Linked pathways
Glycolysis via Dihydroxyacetone phosphate

## Proteins
Glycerol-3-phosphate dehydrogenase [NAD(+)], cytoplasmic (GPD1, Q5EA88); Dihydroxyacetone phosphate acyltransferase (GNPAT, A4IF87); Lipin 1 (LPIN1, E1BPE8); Diacylglycerol O-acyltransferase 1 (DGAT1, Q8MK44); 1-acyl-sn-glycerol-3-phosphate acyltransferase alpha (AGPAT1, Q95JH2)

## Metabolites
Coenzyme A; DG(i-20:0/18:0/0:0); Dihydroxyacetone phosphate; Glycerol 3-phosphate; Hydrogen Ion; Isodocosanoyl-CoA; Isoeicosanoyl-CoA; LPA(i-20:0/0:0); NAD; NADH; PA(i-20:0/18:0); Phosphate; Stearoyl-CoA; TG(i-20:0/18:0/i-22:0); Water

## Description
A triglyceride (TG, triacylglycerol, TAG, or triacylglyceride) is an ester derived from glycerol and three fatty acids. Triglycerides are the main constituents of body fat in humans and other animals, as well as vegetable fat. They are also present in the blood to enable the bidirectional transference of adipose fat and blood glucose from the liver, and are a major component of human skin oils (Wikipedia). De novo biosynthesis of triglycerides is also known as the phosphatidic acid pathway, and it is mainly associated with the liver and adipose tissue. All membrane-localized enzymes are coloured dark green in the image. First, dihydroxyacetone phosphate (or glycerone phosphate) from glycolysis is used by the cytosolic enzyme glycerol-3-phosphate dehydrogenase [NAD(+)] to synthesize sn-glycerol 3-phosphate. Second, the mitochondrial outer membrane enzyme glycerol-3-phosphate acyltransferase esterifies an acyl-group to the sn-1 position of sn-glycerol 3-phosphate to form 1-acyl-sn-glycerol 3-phosphate (lysophosphatidic acid or LPA). The next three steps are localized to the endoplasmic reticulum membrane. The enzyme 1-acyl-sn-glycerol-3-phosphate acyltransferase converts LPA into phosphatidic acid (1,2-diacyl-sn-glycerol 3-phosphate) by esterifying an acyl-group to the sn-2 position of the glycerol backbone. Next, magnesium-dependent phosphatidate phosphatase catalyzes the conversion of phosphatidic acid into diacylglycerol. Last, the enzyme diacylglycerol O-acyltransferase synthesizes triacylglycerol from diacylglycerol and a fatty acyl-CoA.

Pathway: De Novo Triacylglycerol Biosynthesis TG(i-20:0/18:0/i-22:0) (SMP0111140, PW112183)